# Carbon metabolism - Staphylococcus arlettae
KEGG pathway sarl01200
Organism: Staphylococcus arlettae (Prokaryotes > Bacteria > Bacilli > Staphylococcus)
The steps and any description are KEGG's general ones. This genome's genes are matched to them by orthology.
Class: Pathway map

[Pentose phosphate pathway (Pentose phosphate cycle) (module M00004, complete in this genome)]
(1) beta-D-Glucose 6-phosphate => D-Glucono-1,5-lactone 6-phosphate. beta-D-Glucose 6-phosphate + NADP+ <=> D-Glucono-1,5-lactone 6-phosphate + NADPH + H+ (R02736, EC 1.1.1.363, 1.1.1.49). Catalysed by glucose-6-phosphate 1-dehydrogenase: zwf (SAP2_13420). Alternatively: beta-D-Glucose 6-phosphate + NAD+ <=> D-Glucono-1,5-lactone 6-phosphate + NADH + H+ (R10907, EC 1.1.1.363). Catalysed by glucose-6-phosphate 1-dehydrogenase: zwf.
(2) D-Glucono-1,5-lactone 6-phosphate => 6-Phospho-D-gluconate. D-Glucono-1,5-lactone 6-phosphate + H2O <=> 6-Phospho-D-gluconate (R02035, EC 3.1.1.31). Catalysed by 6-phosphogluconolactonase: SAP2_09340.
(3) 6-Phospho-D-gluconate => D-Ribulose 5-phosphate. 6-Phospho-D-gluconate + NADP+ <=> D-Ribulose 5-phosphate + CO2 + NADPH + H+ (R01528, EC 1.1.1.44). Catalysed by 6-phosphogluconate dehydrogenase: SAP2_13390. Alternatively: 6-Phospho-D-gluconate + NAD+ <=> D-Ribulose 5-phosphate + CO2 + NADH + H+ (R10221, EC 1.1.1.343). Catalysed by 6-phosphogluconate dehydrogenase: SAP2_13390.
(4) D-Ribulose 5-phosphate <=> D-Xylulose 5-phosphate (R01529, EC 5.1.3.1). Catalysed by ribulose-phosphate 3-epimerase: SAP2_16250.
(5) From the product of step 3: D-Ribulose 5-phosphate <=> D-Ribose 5-phosphate. D-Ribose 5-phosphate <=> D-Ribulose 5-phosphate (R01056, EC 5.3.1.6). Catalysed by ribose 5-phosphate isomerase A: rpiA (SAP2_06460); ribose 5-phosphate isomerase B: SAP2_06070.
(6) D-Ribose 5-phosphate + D-Xylulose 5-phosphate <=> Sedoheptulose 7-phosphate + D-Glyceraldehyde 3-phosphate. Sedoheptulose 7-phosphate + D-Glyceraldehyde 3-phosphate <=> D-Ribose 5-phosphate + D-Xylulose 5-phosphate (R01641, EC 2.2.1.1). Catalysed by transketolase: tkt (SAP2_15010).
(7) Sedoheptulose 7-phosphate + D-Glyceraldehyde 3-phosphate <=> D-Erythrose 4-phosphate + D-Fructose 6-phosphate (R08575, EC 2.2.1.2). Catalysed by transaldolase: SAP2_10640.
(8) D-Erythrose 4-phosphate + D-Xylulose 5-phosphate <=> D-Fructose 6-phosphate + D-Glyceraldehyde 3-phosphate. D-Fructose 6-phosphate + D-Glyceraldehyde 3-phosphate <=> D-Erythrose 4-phosphate + D-Xylulose 5-phosphate (R01067, EC 2.2.1.1). Catalysed by transketolase: tkt.
(9) D-Fructose 6-phosphate <=> alpha-D-Glucose 6-phosphate. alpha-D-Glucose 6-phosphate <=> D-Fructose 6-phosphate (R13199, EC 5.3.1.9). Catalysed by glucose-6-phosphate isomerase: pgi (SAP2_18510).
(10) alpha-D-Glucose 6-phosphate <=> beta-D-Glucose 6-phosphate (R02739, EC 5.3.1.9). Catalysed by glucose-6-phosphate isomerase: pgi.

[Glycolysis (Embden-Meyerhof pathway), glucose => pyruvate (module M00001, complete in this genome)]
(1) alpha-D-Glucose => alpha-D-Glucose 6-phosphate. ATP + alpha-D-Glucose <=> ADP + alpha-D-Glucose 6-phosphate (R01786, EC 2.7.1.2). Catalysed by glucokinase: SAP2_13020.
(2) alpha-D-Glucose 6-phosphate <=> D-Fructose 6-phosphate. Reaction R13199 (pgi), as in step 9 of module M00004.
(3) D-Fructose 6-phosphate => D-Fructose 1,6-bisphosphate. ATP + D-Fructose 6-phosphate <=> ADP + D-Fructose 1,6-bisphosphate (R00756, EC 2.7.1.11). Catalysed by 6-phosphofructokinase 1: pfkA (SAP2_11450).
(4) D-Fructose 1,6-bisphosphate <=> Glycerone phosphate + D-Glyceraldehyde 3-phosphate (R01068, EC 4.1.2.13). Catalysed by fructose-bisphosphate aldolase, class I: fda (SAP2_03410); fructose-bisphosphate aldolase, class II: fba (SAP2_08250).
(5) Glycerone phosphate <=> D-Glyceraldehyde 3-phosphate. D-Glyceraldehyde 3-phosphate <=> Glycerone phosphate (R01015, EC 5.3.1.1). Catalysed by triosephosphate isomerase (TIM): tpiA (SAP2_19890).
(6) D-Glyceraldehyde 3-phosphate <=> 3-Phospho-D-glyceroyl phosphate. D-Glyceraldehyde 3-phosphate + Orthophosphate + NAD+ <=> 3-Phospho-D-glyceroyl phosphate + NADH + H+ (R01061, EC 1.2.1.12, 1.2.1.59). Catalysed by glyceraldehyde 3-phosphate dehydrogenase (phosphorylating): SAP2_19910; glyceraldehyde-3-phosphate dehydrogenase (NAD(P)+) (phosphorylating): gapA2 (SAP2_11570). Alternatively: D-Glyceraldehyde 3-phosphate + Orthophosphate + NADP+ <=> 3-Phospho-D-glyceroyl phosphate + NADPH + H+ (R01063, EC 1.2.1.59). Catalysed by glyceraldehyde-3-phosphate dehydrogenase (NAD(P)+) (phosphorylating): gapA2.
(7) 3-Phospho-D-glyceroyl phosphate <=> 3-Phospho-D-glycerate. ATP + 3-Phospho-D-glycerate <=> ADP + 3-Phospho-D-glyceroyl phosphate (R01512, EC 2.7.2.3). Catalysed by phosphoglycerate kinase: pgk (SAP2_19900).
(8) 3-Phospho-D-glycerate <=> 2-Phospho-D-glycerate. 2-Phospho-D-glycerate <=> 3-Phospho-D-glycerate (R01518, EC 5.4.2.11, 5.4.2.12). Catalysed by 2,3-bisphosphoglycerate-dependent phosphoglycerate mutase: gpmA (SAP2_05740), SAP2_24090; 2,3-bisphosphoglycerate-independent phosphoglycerate mutase: gpmI (SAP2_19880).
(9) 2-Phospho-D-glycerate <=> Phosphoenolpyruvate. 2-Phospho-D-glycerate <=> Phosphoenolpyruvate + H2O (R00658, EC 4.2.1.11). Catalysed by enolase 1/2/3: eno (SAP2_19870).
(10) Phosphoenolpyruvate => Pyruvate. ATP + Pyruvate <=> ADP + Phosphoenolpyruvate (R00200, EC 2.7.1.40). Catalysed by pyruvate kinase: pyk (SAP2_11460).

[Citrate cycle (TCA cycle, Krebs cycle) (module M00009, complete in this genome)]
(1) Acetyl-CoA + Oxaloacetate <=> Citrate. Citrate + CoA <=> Acetyl-CoA + H2O + Oxaloacetate (R00351, EC 2.3.3.5). Catalysed by 2-methylcitrate synthase: SAP2_11500.
(2) Citrate => Isocitrate. Citrate <=> cis-Aconitate + H2O (R01325, EC 4.2.1.3). Catalysed by aconitate hydratase A / 2-methylisocitrate dehydratase: acnA (SAP2_14830). Then: Isocitrate <=> cis-Aconitate + H2O (R01900, EC 4.2.1.3). Catalysed by aconitate hydratase A / 2-methylisocitrate dehydratase: acnA. Alternatively: Citrate <=> Isocitrate (R01324, EC 4.2.1.3). Catalysed by aconitate hydratase A / 2-methylisocitrate dehydratase: acnA.
(3) Isocitrate => 2-Oxoglutarate. Isocitrate + NADP+ <=> Oxalosuccinate + NADPH + H+ (R01899, EC 1.1.1.42). Catalysed by isocitrate dehydrogenase: icd (SAP2_11510). Then: Oxalosuccinate <=> 2-Oxoglutarate + CO2 (R00268, EC 1.1.1.42). Catalysed by isocitrate dehydrogenase: icd. Alternatively: Isocitrate + NADP+ <=> 2-Oxoglutarate + CO2 + NADPH + H+ (R00267, EC 1.1.1.42). Catalysed by isocitrate dehydrogenase: icd.
(4) 2-Oxoglutarate + Enzyme N6-(lipoyl)lysine => [Dihydrolipoyllysine-residue succinyltransferase] S-succinyldihydrolipoyllysine. 2-Oxoglutarate + Thiamin diphosphate <=> 3-Carboxy-1-hydroxypropyl-ThPP + CO2 (R00621, EC 1.2.4.2). Catalysed by 2-oxoglutarate dehydrogenase E1 component: odhA (SAP2_14190). Then: 3-Carboxy-1-hydroxypropyl-ThPP + Enzyme N6-(lipoyl)lysine <=> [Dihydrolipoyllysine-residue succinyltransferase] S-succinyldihydrolipoyllysine + Thiamin diphosphate (R03316, EC 1.2.4.2). Catalysed by 2-oxoglutarate dehydrogenase E1 component: odhA. Alternatively: 2-Oxoglutarate + Enzyme N6-(lipoyl)lysine <=> [Dihydrolipoyllysine-residue succinyltransferase] S-succinyldihydrolipoyllysine + CO2 (R01700, EC 1.2.4.2). Catalysed by 2-oxoglutarate dehydrogenase E1 component: odhA.
(5) [Dihydrolipoyllysine-residue succinyltransferase] S-succinyldihydrolipoyllysine => Succinyl-CoA + Enzyme N6-(dihydrolipoyl)lysine. Succinyl-CoA + Enzyme N6-(dihydrolipoyl)lysine <=> CoA + [Dihydrolipoyllysine-residue succinyltransferase] S-succinyldihydrolipoyllysine (R02570, EC 2.3.1.61). Catalysed by 2-oxoglutarate dehydrogenase E2 component (dihydrolipoamide succinyltransferase): odhB (SAP2_14200).
(6) Enzyme N6-(dihydrolipoyl)lysine => Enzyme N6-(lipoyl)lysine. Enzyme N6-(dihydrolipoyl)lysine + NAD+ <=> Enzyme N6-(lipoyl)lysine + NADH + H+ (R07618, EC 1.8.1.4). Catalysed by dihydrolipoyl dehydrogenase: SAP2_13320, SAP2_17240.
* Alternative to steps 4-5: 2-Oxoglutarate <=> Succinyl-CoA. 2 Reduced ferredoxin + Succinyl-CoA + CO2 + 2 H+ <=> 2 Oxidized ferredoxin + 2-Oxoglutarate + CoA (R01197, EC 1.2.7.11, 1.2.7.3). Catalysed by 2-oxoglutarate/2-oxoacid ferredoxin oxidoreductase subunit alpha: SAP2_15540; 2-oxoglutarate/2-oxoacid ferredoxin oxidoreductase subunit beta: SAP2_15530.
(7) Succinyl-CoA <=> Succinate. ATP + Succinate + CoA <=> ADP + Orthophosphate + Succinyl-CoA (R00405, EC 6.2.1.5). Catalysed by succinyl-CoA synthetase alpha subunit: SAP2_15970; succinyl-CoA synthetase beta subunit: sucC (SAP2_15980).
(8) Succinate <=> Fumarate. Quinone + Succinate <=> Hydroquinone + Fumarate (R02164, EC 1.3.5.1). Catalysed by succinate dehydrogenase flavoprotein subunit: sdhA (SAP2_16800); succinate dehydrogenase iron-sulfur subunit: sdhB (SAP2_16790); succinate dehydrogenase cytochrome b subunit: SAP2_16810.
(9) Fumarate <=> (S)-Malate. (S)-Malate <=> Fumarate + H2O (R01082, EC 4.2.1.2). Catalysed by fumarate hydratase, class II: fumC (SAP2_10030).
(10) (S)-Malate => Oxaloacetate. (S)-Malate + NAD+ <=> Oxaloacetate + NADH + H+ (R00342, EC 1.1.1.37). Catalysed by malate dehydrogenase: mdh (SAP2_20810). Alternatively: (S)-Malate + Quinone <=> Oxaloacetate + Hydroquinone (R00361, EC 1.1.5.4). Catalysed by malate dehydrogenase (quinone): mqo2_1 (SAP2_01100), mqo2_2 (SAP2_02800), mqo (SAP2_06200).

[Formaldehyde assimilation, ribulose monophosphate pathway (module M00345, complete in this genome)]
(1) D-Ribulose 5-phosphate + Formaldehyde <=> D-arabino-Hex-3-ulose 6-phosphate (R05338, EC 4.1.2.43). Catalysed by 3-hexulose-6-phosphate synthase: SAP2_21950.
(2) D-arabino-Hex-3-ulose 6-phosphate <=> D-Fructose 6-phosphate (R05339, EC 5.3.1.27). Catalysed by 6-phospho-3-hexuloisomerase: SAP2_21940.
(3) D-Fructose 6-phosphate => D-Fructose 1,6-bisphosphate. Reaction R00756 (pfkA), as in step 3 of module M00001.
(4) D-Fructose 1,6-bisphosphate <=> D-Glyceraldehyde 3-phosphate. Reaction R01068 (fda, fba), as in step 4 of module M00001.

[Glycine cleavage system (module M00621, complete in this genome)]
(1) Glycine + Lipoylprotein <=> [Protein]-S8-aminomethyldihydrolipoyllysine + CO2 (R03425, EC 1.4.4.2). Catalysed by glycine cleavage system P protein (glycine dehydrogenase) subunit 1: gcvPA (SAP2_13140); glycine cleavage system P protein (glycine dehydrogenase) subunit 2: gcvPB (SAP2_13150).
(2) [Protein]-S8-aminomethyldihydrolipoyllysine + Tetrahydrofolate <=> Dihydrolipoylprotein + 5,10-Methylenetetrahydrofolate + Ammonia (R04125, EC 2.1.2.10). Catalysed by glycine cleavage system T protein (aminomethyltransferase): gcvT (SAP2_13130).
(3) Dihydrolipoylprotein => Lipoylprotein. Dihydrolipoylprotein + NAD+ <=> Lipoylprotein + NADH + H+ (R03815, EC 1.8.1.4). Catalysed by dihydrolipoyl dehydrogenase: SAP2_13320, SAP2_17240.
(4) From the substrate of step 2: Glycine + Tetrahydrofolate => Ammonia + 5,10-Methylenetetrahydrofolate. Glycine + Tetrahydrofolate + NAD+ <=> 5,10-Methylenetetrahydrofolate + Ammonia + CO2 + NADH + H+ (R01221, EC 1.4.1.27). Catalysed by glycine cleavage system P protein (glycine dehydrogenase) subunit 1: gcvPA; glycine cleavage system P protein (glycine dehydrogenase) subunit 2: gcvPB; dihydrolipoyl dehydrogenase: SAP2_13320, SAP2_17240; glycine cleavage system T protein (aminomethyltransferase): gcvT; glycine cleavage system H protein: gcvH (SAP2_19050).

[Cysteine biosynthesis, serine => cysteine (module M00021, complete in this genome)]
(1) L-Serine => O-Acetyl-L-serine. L-Serine + Acetyl-CoA <=> O-Acetyl-L-serine + CoA (R00586, EC 2.3.1.30). Catalysed by serine O-acetyltransferase: SAP2_23030.
(2) O-Acetyl-L-serine + Hydrogen sulfide => L-Cysteine. O-Acetyl-L-serine + Hydrogen sulfide <=> L-Cysteine + Acetate (R00897, EC 2.5.1.47). Catalysed by cysteine synthase: cysK (SAP2_23200).

[Phosphate acetyltransferase-acetate kinase pathway, acetyl-CoA => acetate (module M00579, complete in this genome)]
(1) Acetyl-CoA <=> Acetyl phosphate. Acetyl-CoA + Orthophosphate <=> CoA + Acetyl phosphate (R00230, EC 2.3.1.8). Catalysed by phosphate acetyltransferase: pta (SAP2_21770).
(2) Acetyl phosphate <=> Acetate. ATP + Acetate <=> ADP + Acetyl phosphate (R00315, EC 2.7.2.1). Catalysed by acetate kinase: ackA (SAP2_11310).

[Reductive citrate cycle (Arnon-Buchanan cycle) (module M00173, partly present)]
(1) Acetyl-CoA <=> Pyruvate. 2 Reduced ferredoxin + Acetyl-CoA + CO2 + 2 H+ <=> 2 Oxidized ferredoxin + Pyruvate + CoA (R01196, EC 1.2.7.11). Catalysed by 2-oxoglutarate/2-oxoacid ferredoxin oxidoreductase subunit alpha: SAP2_15540; 2-oxoglutarate/2-oxoacid ferredoxin oxidoreductase subunit beta: SAP2_15530.
(2) Pyruvate => Phosphoenolpyruvate. ATP + Pyruvate + Orthophosphate <=> AMP + Phosphoenolpyruvate + Diphosphate (R00206, EC 2.7.9.1). Catalysed by pyruvate, orthophosphate dikinase: SAP2_03320.
(3) Phosphoenolpyruvate => Oxaloacetate. Reaction R00345. No gene is listed for this step.
* Alternative to steps 2-3: Pyruvate => Oxaloacetate. ATP + Pyruvate + HCO3- <=> ADP + Orthophosphate + Oxaloacetate (R00344, EC 6.4.1.1). Catalysed by pyruvate carboxylase: SAP2_17080.
(4) Oxaloacetate <=> (S)-Malate. Reaction R00342 (mdh), as in step 10 of module M00009.
(5) (S)-Malate <=> Fumarate. Reaction R01082 (fumC), as in step 9 of module M00009.
(6) Fumarate <=> Succinate. Reaction R02164 (sdhA, sdhB, SAP2_16810), as in step 8 of module M00009.
(7) Succinate <=> Succinyl-CoA. Reaction R00405 (SAP2_15970, sucC), as in step 7 of module M00009.
(8) Succinyl-CoA <=> 2-Oxoglutarate. Reaction R01197 (SAP2_15540, SAP2_15530), as in the alternative to steps 4-5 of module M00009.
(9) 2-Oxoglutarate <=> Isocitrate. Reaction R00267 (icd), as in step 3 of module M00009.
(10) Isocitrate => cis-Aconitate. Reaction R01900 (acnA), as in step 2 of module M00009.
(11) cis-Aconitate => Citrate. Reaction R01325 (acnA), as in step 2 of module M00009.
(12) Citrate => (3S)-Citryl-CoA. Reaction R01322. No gene is listed for this step.
(13) (3S)-Citryl-CoA => Oxaloacetate + Acetyl-CoA. Reaction R00354. No gene is listed for this step.

[Semi-phosphorylative Entner-Doudoroff pathway, gluconate => glycerate-3P (module M00308, partly present)]
(1) D-Gluconic acid => 2-Dehydro-3-deoxy-D-gluconate. Reaction R01538. No gene is listed for this step.
(2) 2-Dehydro-3-deoxy-D-gluconate => 2-Dehydro-3-deoxy-6-phospho-D-gluconate. ATP + 2-Dehydro-3-deoxy-D-gluconate <=> ADP + 2-Dehydro-3-deoxy-6-phospho-D-gluconate (R01541, EC 2.7.1.45). Catalysed by 2-dehydro-3-deoxygluconokinase: SAP2_22470.
(3) 2-Dehydro-3-deoxy-6-phospho-D-gluconate <=> D-Glyceraldehyde 3-phosphate + Pyruvate (R05605, EC 4.1.2.14). Catalysed by 2-dehydro-3-deoxyphosphogluconate aldolase / (4S)-4-hydroxy-2-oxoglutarate aldolase: SAP2_22480.
(4) D-Glyceraldehyde 3-phosphate <=> 3-Phospho-D-glyceroyl phosphate. Reaction R01061 (SAP2_19910, gapA2), as in step 6 of module M00001. Alternatively: Reaction R01063 (gapA2), as in step 6 of module M00001.
(5) 3-Phospho-D-glyceroyl phosphate <=> 3-Phospho-D-glycerate. Reaction R01512 (pgk), as in step 7 of module M00001.

[Further reactions]
* Acetyl-CoA => Malonyl-CoA. ATP + Acetyl-CoA + HCO3- <=> ADP + Orthophosphate + Malonyl-CoA (R00742, EC 6.4.1.2). Catalysed by acetyl-CoA carboxylase, biotin carboxylase subunit: SAP2_12480, SAP2_13230; acetyl-CoA carboxylase carboxyl transferase subunit alpha: accA (SAP2_11440); acetyl-CoA carboxylase carboxyl transferase subunit beta: accD (SAP2_11430); acetyl-CoA carboxylase biotin carboxyl carrier protein: SAP2_12470, SAP2_13220.
* (S)-3-Hydroxybutanoyl-CoA <=> Acetoacetyl-CoA. (S)-3-Hydroxybutanoyl-CoA + NAD+ <=> Acetoacetyl-CoA + NADH + H+ (R01975, EC 1.1.1.35). Catalysed by 3-hydroxyacyl-CoA dehydrogenase: SAP2_02760.
* Acetoacetyl-CoA <=> Acetyl-CoA. 2 Acetyl-CoA <=> CoA + Acetoacetyl-CoA (R00238, EC 2.3.1.9). Catalysed by acetyl-CoA C-acetyltransferase: SAP2_04470, vraB (SAP2_21920).
* D-Erythrose 4-phosphate + Glycerone phosphate => Sedoheptulose 1,7-bisphosphate. Sedoheptulose 1,7-bisphosphate <=> Glycerone phosphate + D-Erythrose 4-phosphate (R01829, EC 4.1.2.13). Catalysed by fructose-bisphosphate aldolase, class I: fda; fructose-bisphosphate aldolase, class II: fba.
* Hydrogen peroxide => Oxygen. 2 Hydrogen peroxide <=> Oxygen + 2 H2O (R00009, EC 1.11.1.6). Catalysed by catalase: katA_1 (SAP2_15090), katA_2 (SAP2_24290).
* Glycine => L-Serine. 5,10-Methylenetetrahydrofolate + Glycine + H2O <=> Tetrahydrofolate + L-Serine (R00945, EC 2.1.2.1). Catalysed by glycine hydroxymethyltransferase: glyA (SAP2_08370).
* (S)-Malate <=> Pyruvate. (S)-Malate + NAD+ <=> Pyruvate + CO2 + NADH + H+ (R00214, EC 1.1.1.38). Catalysed by malate dehydrogenase (oxaloacetate-decarboxylating): SAP2_11420.
* Acetate => Acetyl-CoA. ATP + Acetate + CoA <=> AMP + Diphosphate + Acetyl-CoA (R00235, EC 6.2.1.1). Catalysed by acetyl-CoA synthetase: SAP2_11080, SAP2_24160.
* Formate + Tetrahydrofolate => 10-Formyltetrahydrofolate. Tetrahydrofolate + Formate + ATP <=> ADP + Orthophosphate + 10-Formyltetrahydrofolate (R00943, EC 6.3.4.3). Catalysed by formate--tetrahydrofolate ligase: fhs (SAP2_11090).
* 10-Formyltetrahydrofolate => 5,10-Methenyltetrahydrofolate. 5,10-Methenyltetrahydrofolate + H2O <=> 10-Formyltetrahydrofolate + H+ (R01655, EC 3.5.4.9). Catalysed by methylenetetrahydrofolate dehydrogenase (NADP+) / methenyltetrahydrofolate cyclohydrolase: folD (SAP2_17600).
* 5,10-Methenyltetrahydrofolate => 5,10-Methylenetetrahydrofolate. 5,10-Methylenetetrahydrofolate + NADP+ <=> 5,10-Methenyltetrahydrofolate + NADPH (R01220, EC 1.5.1.5). Catalysed by methylenetetrahydrofolate dehydrogenase (NADP+) / methenyltetrahydrofolate cyclohydrolase: folD.
* Oxaloacetate => Phosphoenolpyruvate. ATP + Oxaloacetate <=> ADP + Phosphoenolpyruvate + CO2 (R00341, EC 4.1.1.49). Catalysed by phosphoenolpyruvate carboxykinase (ATP): pckA (SAP2_10570).
* 3-Phospho-D-glycerate => 3-Phosphonooxypyruvate. 3-Phospho-D-glycerate + NAD+ <=> 3-Phosphonooxypyruvate + NADH + H+ (R01513, EC 1.1.1.95). Catalysed by D-3-phosphoglycerate dehydrogenase / 2-oxoglutarate reductase: SAP2_11160.
* D-Ribose 5-phosphate <=> 5-Phospho-alpha-D-ribose 1-diphosphate. ATP + D-Ribose 5-phosphate <=> AMP + 5-Phospho-alpha-D-ribose 1-diphosphate (R01049, EC 2.7.6.1). Catalysed by ribose-phosphate pyrophosphokinase: prs (SAP2_23330).
* (Z)-But-2-ene-1,2,3-tricarboxylate <=> (2S,3R)-3-Hydroxybutane-1,2,3-tricarboxylate. (2S,3R)-3-Hydroxybutane-1,2,3-tricarboxylate <=> (Z)-But-2-ene-1,2,3-tricarboxylate + H2O (R04425, EC 4.2.1.99). Catalysed by aconitate hydratase A / 2-methylisocitrate dehydratase: acnA.
* Pyruvate => Acetyl-CoA. Pyruvate + CoA + NAD+ <=> Acetyl-CoA + CO2 + NADH + H+ (R00209, EC 1.2.1.104). Catalysed by pyruvate dehydrogenase E1 component subunit alpha: SAP2_17270; pyruvate dehydrogenase E1 component subunit beta: SAP2_17260; dihydrolipoyl dehydrogenase: SAP2_13320, SAP2_17240; pyruvate dehydrogenase E2 component (dihydrolipoyllysine-residue acetyltransferase): pdhC (SAP2_17250).
* 2-Oxoglutarate => Succinyl-CoA. 2-Oxoglutarate + CoA + NAD+ <=> Succinyl-CoA + CO2 + NADH + H+ (R08549, EC 1.2.1.105). Catalysed by 2-oxoglutarate dehydrogenase E1 component: odhA; dihydrolipoyl dehydrogenase: SAP2_13320, SAP2_17240; 2-oxoglutarate dehydrogenase E2 component (dihydrolipoamide succinyltransferase): odhB.
* alpha-D-Glucose 6-phosphate <=> beta-D-Fructose 6-phosphate (R02740, EC 5.3.1.9). Catalysed by glucose-6-phosphate isomerase: pgi.
* L-Serine => Ammonia + Pyruvate. L-Serine <=> Pyruvate + Ammonia (R00220, EC 4.3.1.17, 4.3.1.19). Catalysed by L-serine dehydratase: sdaAA (SAP2_16190), SAP2_16200; threonine dehydratase: ilvA (SAP2_08820).
* Ammonia => Carbamoyl phosphate. ATP + Ammonia + HCO3- <=> ADP + Carbamoyl phosphate + H2O (R00150, EC 2.7.2.2). Catalysed by carbamate kinase: SAP2_02470.
* Formate => CO2. Formate + NAD+ <=> H+ + CO2 + NADH (R00519, EC 1.17.1.9). Catalysed by formate dehydrogenase: SAP2_01220; formate dehydrogenase major subunit: SAP2_06770.
* D-Gluconic acid => 6-Phospho-D-gluconate. ATP + D-Gluconic acid <=> ADP + 6-Phospho-D-gluconate (R01737, EC 2.7.1.12). Catalysed by gluconokinase: SAP2_05120.
* Links beta-D-Glucose and D-Glucono-1,5-lactone. beta-D-Glucose + NAD+ <=> D-Glucono-1,5-lactone + NADH + H+ (R01520, EC 1.1.1.47). Catalysed by glucose 1-dehydrogenase: SAP2_00810, SAP2_07280.
* Links beta-D-Glucose and D-Glucono-1,5-lactone. beta-D-Glucose + NADP+ <=> D-Glucono-1,5-lactone + NADPH + H+ (R01521, EC 1.1.1.47). Catalysed by glucose 1-dehydrogenase: SAP2_00810, SAP2_07280.

[Modules complete in this genome]
* Cysteine biosynthesis, serine => cysteine (M00021)
* Formaldehyde assimilation, ribulose monophosphate pathway (M00345)
* Citrate cycle, first carbon oxidation, oxaloacetate => 2-oxoglutarate (M00010)
* Citrate cycle, second carbon oxidation, 2-oxoglutarate => oxaloacetate (M00011)
* Glycolysis, core module involving three-carbon compounds (M00002)
* Pentose phosphate pathway (Pentose phosphate cycle) (M00004)
* PRPP biosynthesis, ribose-5P => PRPP (M00005)
* Pentose phosphate pathway, oxidative phase, glucose-6P => ribulose-5P (M00006)
* Glycolysis (Embden-Meyerhof pathway), glucose => pyruvate (M00001)
* Pentose phosphate pathway, non-oxidative phase, fructose-6P => ribose-5P (M00007)
* Citrate cycle (TCA cycle, Krebs cycle) (M00009)
* Glycine cleavage system (M00621)
* Phosphate acetyltransferase-acetate kinase pathway, acetyl-CoA => acetate (M00579)
* Pentose phosphate pathway, archaea, fructose-6P => ribose-5P (M00580)
* Pyruvate oxidation, pyruvate => acetyl-CoA (M00307)
